iCS1224 (CarolinSchulte/Rlv3481-lifestyles): Transport (part 1 of 2)
Organism: an organism or community that the file does not name
163 reactions and 268 genes.
The model file names no subsystems; reactions are grouped by the subsystem or pathway that their identifiers have in BiGG, VMH, KEGG or MetaCyc, so a group may be only a fragment of its pathway.

reaction | equation | compartment | EC | gene rule | PMID
1,2-beta-glucan export via ABC transporter | H2O [cytosol_0] + ATP [cytosol_0] + 1 2-betaglucan [cytosol_0] => ADP [cytosol_0] + Phosphate [cytosol_0] + H+ [cytosol_0] + 1 2-betaglucan [extracellular_0] | several | - | RL_RS23895 and unknown gene | -
EPS export via ABC transporter | H2O [cytosol_0] + ATP [cytosol_0] + exopolysaccharides [cytosol_0] => ADP [cytosol_0] + Phosphate [cytosol_0] + H+ [cytosol_0] + exopolysaccharides [extracellular_0] | several | - | RL_RS18885 and RL_RS18890 and RL_RS18895 and RL_RS18900 | -
NADH dehydrogenase (ubiquinone-8 & 3.5 protons) | NADH [cytosol_0] + 4.5 H+ [cytosol_0] + Ubiquinone-8 [cytosol_0] => NAD [cytosol_0] + 3.5 H+ [extracellular_0] + Ubiquinol-8 [cytosol_0] | several | 1.6.5.3 | RL_RS08915 and RL_RS08845 and RL_RS08905 and RL_RS08885 and RL_RS08850 and RL_RS08875 and RL_RS08865 and RL_RS08840 and RL_RS08895 and RL_RS08890 and RL_RS08870 and RL_RS08880 and RL_RS08855 and RL_RS08900 and RL_RS08910 | -
cytochrome C reductase | 2 Cytochrome c3+ [cytosol_0] + Ubiquinol-8 [cytosol_0] => 2 H+ [extracellular_0] + 2 Cytochrome c2+ [cytosol_0] + Ubiquinone-8 [cytosol_0] | several | 1.10.2.2 | RL_RS17940 and RL_RS17945 and RL_RS17950 | -
phosphate transport via ABC transporter | H2O [cytosol_0] + ATP [cytosol_0] + Phosphate [extracellular_0] => ADP [cytosol_0] + 2 Phosphate [cytosol_0] + H+ [cytosol_0] | several | 3.6.3.27 | RL_RS02850 and RL_RS02855 and RL_RS02860 and RL_RS02865 | -
L-glutamate transport via ABC transporter | H2O [cytosol_0] + ATP [cytosol_0] + L-Glutamate [extracellular_0] => ADP [cytosol_0] + Phosphate [cytosol_0] + L-Glutamate [cytosol_0] + H+ [cytosol_0] | several | 3.6.3.21 | (RL_RS18225 or RL_RS19315) and (RL_RS19325 and RL_RS19330 and RL_RS19335 and RL_RS19340) or (RL_RS11425 and RL_RS11410 and RL_RS11415 and RL_RS11420) | -
D-Glucose-ABC transport | H2O [cytosol_0] + ATP [cytosol_0] + D-Glucose [extracellular_0] => ADP [cytosol_0] + Phosphate [cytosol_0] + D-Glucose [cytosol_0] + H+ [cytosol_0] | several | 7.5.2.- | (RL_RS34345 and RL_RS34350 and RL_RS34355 and RL_RS34360) or (RL_RS18675 and RL_RS18670 and RL_RS18680) | -
Zn (zinc) transport via ABC transporter | H2O [cytosol_0] + ATP [cytosol_0] + Zn2+ [extracellular_0] => ADP [cytosol_0] + Phosphate [cytosol_0] + Zn2+ [cytosol_0] + H+ [cytosol_0] | several | 3.A.1.15.-, 7.2.2.s | (RL_RS16380 and RL_RS16370 and RL_RS16375) or RL_RS21965 | -
L-lysine transport via ABC transporter | H2O [cytosol_0] + ATP [cytosol_0] + L-Lysine [extracellular_0] => ADP [cytosol_0] + Phosphate [cytosol_0] + L-Lysine [cytosol_0] + H+ [cytosol_0] | several | 3.6.3.21 | (RL_RS18225 or RL_RS19315) and (RL_RS19325 and RL_RS19330 and RL_RS19335 and RL_RS19340) or (RL_RS11425 and RL_RS11410 and RL_RS11415 and RL_RS11420) | -
L-aspartate transport via ABC transporter | H2O [cytosol_0] + ATP [cytosol_0] + L-Aspartate [extracellular_0] => ADP [cytosol_0] + Phosphate [cytosol_0] + L-Aspartate [cytosol_0] + H+ [cytosol_0] | several | 3.6.3.21 | (RL_RS18225 or RL_RS19315) and (RL_RS19325 and RL_RS19330 and RL_RS19335 and RL_RS19340) or (RL_RS11425 and RL_RS11410 and RL_RS11415 and RL_RS11420) | -
L-aspartate transport via proton symport | L-Aspartate [extracellular_0] + 2 H+ [cytosol_0] <=> L-Aspartate [cytosol_0] + 2 H+ [extracellular_0] | several | - | RL_RS17640 and RL_RS17645 and RL_RS17650 | -
sulfate transport via ABC transporter | H2O [cytosol_0] + ATP [cytosol_0] + Sulfate [extracellular_0] => ADP [cytosol_0] + Phosphate [cytosol_0] + Sulfate [cytosol_0] + H+ [cytosol_0] | several | 3.6.3.25 | (RL_RS31640 and RL_RS31630 and RL_RS31645 and RL_RS31635) or RL_RS14815 or RL_RS15225 | -
L-arginine transport via ABC transporter | H2O [cytosol_0] + ATP [cytosol_0] + L-Arginine [extracellular_0] => ADP [cytosol_0] + Phosphate [cytosol_0] + L-Arginine [cytosol_0] + H+ [cytosol_0] | several | 3.6.3.21 | (RL_RS18225 or RL_RS19315) and (RL_RS19325 and RL_RS19330 and RL_RS19335 and RL_RS19340) or (RL_RS11425 and RL_RS11410 and RL_RS11415 and RL_RS11420) | -
L-glutamine transport via ABC transporter | H2O [cytosol_0] + ATP [cytosol_0] + L-Glutamine [extracellular_0] => ADP [cytosol_0] + Phosphate [cytosol_0] + L-Glutamine [cytosol_0] + H+ [cytosol_0] | several | 3.6.3.21 | (RL_RS18225 or RL_RS19315) and (RL_RS19325 and RL_RS19330 and RL_RS19335 and RL_RS19340) or (RL_RS11425 and RL_RS11410 and RL_RS11415 and RL_RS11420) | -
L-ornithine transport via ABC transporter | H2O [cytosol_0] + ATP [cytosol_0] + Ornithine [extracellular_0] => ADP [cytosol_0] + Phosphate [cytosol_0] + Ornithine [cytosol_0] + H+ [cytosol_0] | several | 3.6.3.21 | (RL_RS18225 or RL_RS19315) and (RL_RS19325 and RL_RS19330 and RL_RS19335 and RL_RS19340) or (RL_RS11425 and RL_RS11410 and RL_RS11415 and RL_RS11420) | -
urea transport via ABC transporter | H2O [cytosol_0] + ATP [cytosol_0] + Urea [extracellular_0] => ADP [cytosol_0] + Phosphate [cytosol_0] + H+ [cytosol_0] + Urea [cytosol_0] | several | - | (RL_RS35115 and RL_RS35120 and RL_RS35125 and RL_RS35130 and RL_RS35135) or (RL_RS19275 and RL_RS19280 and RL_RS19285 and RL_RS19290 and RL_RS19295) | -
sn-glycerol-3phosphate transport via ABC transporter | H2O [cytosol_0] + ATP [cytosol_0] + Glycerol-3-phosphate [extracellular_0] => ADP [cytosol_0] + Phosphate [cytosol_0] + H+ [cytosol_0] + Glycerol-3-phosphate [cytosol_0] | several | 3.6.3.20 | RL_RS19615 and RL_RS19620 and RL_RS19625 and RL_RS19630 | -
choline transport via ABC transporter | H2O [cytosol_0] + ATP [cytosol_0] + Choline [extracellular_0] => ADP [cytosol_0] + Phosphate [cytosol_0] + H+ [cytosol_0] + Choline [cytosol_0] | several | - | RL_RS18190 and RL_RS18195 and RL_RS18200 | -
D-ribose transport via ABC transporter | H2O [cytosol_0] + ATP [cytosol_0] + D-Ribose [extracellular_0] => ADP [cytosol_0] + Phosphate [cytosol_0] + H+ [cytosol_0] + D-Ribose [cytosol_0] | several | 3.6.3.17 | (RL_RS02570 and RL_RS02560 and RL_RS02565) or unknown gene | -
L-leucine transport via ABC transporter | H2O [cytosol_0] + ATP [cytosol_0] + L-Leucine [extracellular_0] => ADP [cytosol_0] + Phosphate [cytosol_0] + H+ [cytosol_0] + L-Leucine [cytosol_0] | several | 3.6.3.22 | (RL_RS18225 or RL_RS19315) and (RL_RS19325 and RL_RS19330 and RL_RS19335 and RL_RS19340) or (RL_RS11425 and RL_RS11410 and RL_RS11415 and RL_RS11420) | -
putrescine transport via ABC transporter | H2O [cytosol_0] + ATP [cytosol_0] + Putrescine [extracellular_0] => ADP [cytosol_0] + Phosphate [cytosol_0] + H+ [cytosol_0] + Putrescine [cytosol_0] | several | 3.6.3.31 | (RL_RS21605 and RL_RS21610 and RL_RS21615 and RL_RS21620) or (RL_RS04000 and RL_RS04005 and RL_RS04010 and RL_RS04015) | -
L-histidine transport via ABC transporter | H2O [cytosol_0] + ATP [cytosol_0] + L-Histidine [extracellular_0] => ADP [cytosol_0] + Phosphate [cytosol_0] + H+ [cytosol_0] + L-Histidine [cytosol_0] | several | 3.6.3.21 | (RL_RS18225 or RL_RS19315) and (RL_RS19325 and RL_RS19330 and RL_RS19335 and RL_RS19340) or (RL_RS11425 and RL_RS11410 and RL_RS11415 and RL_RS11420) | -
L-proline transport via ABC transporter | H2O [cytosol_0] + ATP [cytosol_0] + L-Proline [extracellular_0] => ADP [cytosol_0] + Phosphate [cytosol_0] + H+ [cytosol_0] + L-Proline [cytosol_0] | several | 3.6.3.22 | (RL_RS18225 or RL_RS19315) and (RL_RS19325 and RL_RS19330 and RL_RS19335 and RL_RS19340) or (RL_RS11425 and RL_RS11410 and RL_RS11415 and RL_RS11420) | -
D-xylose transport via ABC transporter | H2O [cytosol_0] + ATP [cytosol_0] + Xylose [extracellular_0] => ADP [cytosol_0] + Phosphate [cytosol_0] + H+ [cytosol_0] + Xylose [cytosol_0] | several | - | (RL_RS18675 and RL_RS18680 and RL_RS18670) or (RL_RS18625 and RL_RS18630 and RL_RS18635) | -
L-valine transport via ABC transporter | H2O [cytosol_0] + ATP [cytosol_0] + L-Valine [extracellular_0] => ADP [cytosol_0] + Phosphate [cytosol_0] + H+ [cytosol_0] + L-Valine [cytosol_0] | several | 3.6.3.22 | (RL_RS18225 or RL_RS19315) and (RL_RS19325 and RL_RS19330 and RL_RS19335 and RL_RS19340) or (RL_RS11425 and RL_RS11410 and RL_RS11415 and RL_RS11420) | -
L-threonine transport via ABC transporter | H2O [cytosol_0] + ATP [cytosol_0] + L-Threonine [extracellular_0] => ADP [cytosol_0] + Phosphate [cytosol_0] + H+ [cytosol_0] + L-Threonine [cytosol_0] | several | 3.6.3.21 | (RL_RS18225 or RL_RS19315) and (RL_RS19325 and RL_RS19330 and RL_RS19335 and RL_RS19340) or (RL_RS11425 and RL_RS11410 and RL_RS11415 and RL_RS11420) | -
maltose transport via ABC transporter | H2O [cytosol_0] + ATP [cytosol_0] + Maltose [extracellular_0] => ADP [cytosol_0] + Phosphate [cytosol_0] + H+ [cytosol_0] + Maltose [cytosol_0] | several | 3.6.3.18 | RL_RS03905 and RL_RS03910 and RL_RS03915 | -
nitrate transport via ABC transporter | H2O [cytosol_0] + ATP [cytosol_0] + Nitrate [extracellular_0] => ADP [cytosol_0] + Phosphate [cytosol_0] + H+ [cytosol_0] + Nitrate [cytosol_0] | several | 3.6.3.26 | RL_RS34450 and RL_RS34455 and RL_RS34460 | -
Nitrate reductase (Ubiquinol-8) | 2 H+ [cytosol_0] + Nitrate [cytosol_0] + Ubiquinol-8 [cytosol_0] => H2O [cytosol_0] + 2 H+ [extracellular_0] + Nitrite [cytosol_0] + Ubiquinone-8 [cytosol_0] | several | 1.7.99.4 | RL_RS08455 | -
nitrite transport in via proton symport | H+ [extracellular_0] + Nitrite [extracellular_0] <=> H+ [cytosol_0] + Nitrite [cytosol_0] | several | - | RL_RS10335 or (RL_RS26320 and RL_RS26325 and RL_RS26330) | -
nitrate transport in via proton symport | H+ [extracellular_0] + Nitrate [extracellular_0] <=> H+ [cytosol_0] + Nitrate [cytosol_0] | several | - | RL_RS10335 or (RL_RS26320 and RL_RS26325 and RL_RS26330) | -
L-arabinose transport via ABC transporter | H2O [cytosol_0] + ATP [cytosol_0] + L-Arabinose [extracellular_0] => ADP [cytosol_0] + Phosphate [cytosol_0] + H+ [cytosol_0] + L-Arabinose [cytosol_0] | several | - | RL_RS18635 and RL_RS18625 and RL_RS18630 | -
thiamine transport via ABC transporter | H2O [cytosol_0] + ATP [cytosol_0] + Thiamin [extracellular_0] => ADP [cytosol_0] + Phosphate [cytosol_0] + H+ [cytosol_0] + Thiamin [cytosol_0] | several | 7.6.2.p | unknown gene | -
L-isoleucine transport via ABC transporter | H2O [cytosol_0] + ATP [cytosol_0] + L-Isoleucine [extracellular_0] => ADP [cytosol_0] + Phosphate [cytosol_0] + H+ [cytosol_0] + L-Isoleucine [cytosol_0] | several | 3.6.3.22 | (RL_RS18225 or RL_RS19315) and (RL_RS19325 and RL_RS19330 and RL_RS19335 and RL_RS19340) or (RL_RS11425 and RL_RS11410 and RL_RS11415 and RL_RS11420) | -
glycine betaine transport via ABC transporter | H2O [cytosol_0] + ATP [cytosol_0] + BET [extracellular_0] => ADP [cytosol_0] + Phosphate [cytosol_0] + H+ [cytosol_0] + BET [cytosol_0] | several | 3.A.1.12.- | RL_RS18190 and RL_RS18195 and RL_RS18200 | -
Fe(III) (iron) transport via ABC transporter | H2O [cytosol_0] + ATP [cytosol_0] + fe3 [extracellular_0] => ADP [cytosol_0] + Phosphate [cytosol_0] + H+ [cytosol_0] + fe3 [cytosol_0] | several | 3.6.3.30, 7.2.2.e | RL_RS23605 and RL_RS23610 and RL_RS23615 | -
xanthine transport via proton symport | H+ [extracellular_0] + XAN [extracellular_0] <=> H+ [cytosol_0] + XAN [cytosol_0] | several | 2.A.40.-.- | unknown gene | -
Na (sodium) transport via proton antiport | H+ [cytosol_0] + Na+ [extracellular_0] <=> H+ [extracellular_0] + Na+ [cytosol_0] | several | - | RL_RS07160 and RL_RS07155 and RL_RS07180 and RL_RS07170 and RL_RS07150 and RL_RS07175 and RL_RS07165 | -
L-methionine transport via ABC transporter | H2O [cytosol_0] + ATP [cytosol_0] + L-Methionine [extracellular_0] => ADP [cytosol_0] + Phosphate [cytosol_0] + L-Methionine [cytosol_0] + H+ [cytosol_0] | several | 3.6.3.22 | (RL_RS18225 or RL_RS19315) and (RL_RS19325 and RL_RS19330 and RL_RS19335 and RL_RS19340) or (RL_RS11425 and RL_RS11410 and RL_RS11415 and RL_RS11420) | -
biotin transport via ABC transporter | H2O [cytosol_0] + ATP [cytosol_0] + BIOT [extracellular_0] => ADP [cytosol_0] + Phosphate [cytosol_0] + H+ [cytosol_0] + BIOT [cytosol_0] | several | - | RL_RS05215 and RL_RS05210 and RL_RS05220 | -
L-cysteine transport via ABC transporter | H2O [cytosol_0] + ATP [cytosol_0] + L-Cysteine [extracellular_0] => ADP [cytosol_0] + Phosphate [cytosol_0] + H+ [cytosol_0] + L-Cysteine [cytosol_0] | several | 3.6.3.21 | (RL_RS18225 or RL_RS19315) and (RL_RS19325 and RL_RS19330 and RL_RS19335 and RL_RS19340) or (RL_RS11425 and RL_RS11410 and RL_RS11415 and RL_RS11420) | -
H2O transport via diffusion | H2O [extracellular_0] <=> H2O [cytosol_0] | several | - | - | -
NH4 transport via diffusion | NH3 [extracellular_0] <=> NH3 [cytosol_0] | several | - | RL_RS23510 or unknown gene | -
CO2 transport via diffusion | CO2 [extracellular_0] <=> CO2 [cytosol_0] | several | - | - | -
O2 diffusion | O2 [extracellular_0] <=> O2 [cytosol_0] | several | - | - | -
Pyruvate transport via proton symport | Pyruvate [extracellular_0] + H+ [extracellular_0] <=> Pyruvate [cytosol_0] + H+ [cytosol_0] | several | - | RL_RS29425 | -
acetate transport via proton symport | Acetate [extracellular_0] + H+ [extracellular_0] <=> Acetate [cytosol_0] + H+ [cytosol_0] | several | 2.A.1.13.- | RL_RS29425 | -
L-alanine transport via proton symport | L-Alanine [extracellular_0] + H+ [extracellular_0] <=> L-Alanine [cytosol_0] + H+ [cytosol_0] | several | - | RL_RS29425 | -
Ca (calcium) transport via proton antiport | Ca2+ [extracellular_0] + H+ [cytosol_0] <=> Ca2+ [cytosol_0] + H+ [extracellular_0] | several | 2.A.19.-.- | RL_RS17710 or RL_RS22015 | -
Fe(II) (iron) transport via ABC transporter | H2O [cytosol_0] + ATP [cytosol_0] + Fe2+ [extracellular_0] => ADP [cytosol_0] + Phosphate [cytosol_0] + H+ [cytosol_0] + Fe2+ [cytosol_0] | several | - | RL_RS23605 and RL_RS23610 and RL_RS23615 | -
fumarate transport via proton symport | 2 H+ [extracellular_0] + Fumarate [extracellular_0] <=> 2 H+ [cytosol_0] + Fumarate [cytosol_0] | several | 2.A.56.-.- | RL_RS17640 and RL_RS17645 and RL_RS17650 | -
a-D-lactose transport via ABC transporter | H2O [cytosol_0] + ATP [cytosol_0] + LACT [extracellular_0] => ADP [cytosol_0] + Phosphate [cytosol_0] + H+ [cytosol_0] + LACT [cytosol_0] | several | 3.6.3.18 | (RL_RS19800 and RL_RS19810 and RL_RS19815) or (RL_RS27250 and RL_RS27255 and RL_RS27260 and RL_RS27265) | -
3-O-b-D-galactopyranosyl-D-arabinose transport via ABC transporter | H2O [cytosol_0] + ATP [cytosol_0] + 3-O-b-D-galactopyranosyl-D-arabinose [extracellular_0] => ADP [cytosol_0] + Phosphate [cytosol_0] + H+ [cytosol_0] + 3-O-b-D-galactopyranosyl-D-arabinose [cytosol_0] | several | 3.6.3.18 | (RL_RS19800 and RL_RS19810 and RL_RS19815) or (RL_RS27250 and RL_RS27255 and RL_RS27260 and RL_RS27265) | -
L-lactate transport via proton symport | H+ [extracellular_0] + L-Lactate [extracellular_0] <=> H+ [cytosol_0] + L-Lactate [cytosol_0] | several | - | RL_RS29425 | -
maltotriose transport via ABC transporter | H2O [cytosol_0] + ATP [cytosol_0] + Amylotriose [extracellular_0] => ADP [cytosol_0] + Phosphate [cytosol_0] + H+ [cytosol_0] + Amylotriose [cytosol_0] | several | 3.6.3.18 | (RL_RS33110 and RL_RS33120 and RL_RS33125 and RL_RS33115) or (RL_RS03915 and RL_RS03925 and RL_RS03910 and RL_RS03905) | -
Mg (magnesium) transport via diffusion | Mg [extracellular_0] <=> Mg [cytosol_0] | several | 1.A.35.-.- | RL_RS07585 or RL_RS13145 or RL_RS04810 or RL_RS05020 or RL_RS36420 | -
propionate transport via proton symport | H+ [extracellular_0] + Propionate [extracellular_0] <=> H+ [cytosol_0] + Propionate [cytosol_0] | several | 2.A.20.-.- | RL_RS29425 | -
allantoin transport via proton symport | H+ [extracellular_0] + Allantoin [extracellular_0] <=> H+ [cytosol_0] + Allantoin [cytosol_0] | several | - | RL_RS19295 | -
L-alanine transport via ABC transporter | H2O [cytosol_0] + ATP [cytosol_0] + L-Alanine [extracellular_0] => ADP [cytosol_0] + Phosphate [cytosol_0] + L-Alanine [cytosol_0] + H+ [cytosol_0] | several | 3.6.3.22 | (RL_RS18225 or RL_RS19315) and (RL_RS19325 and RL_RS19330 and RL_RS19335 and RL_RS19340) or (RL_RS11425 and RL_RS11410 and RL_RS11415 and RL_RS11420) | -
D-alanine transport via ABC transporter | H2O [cytosol_0] + ATP [cytosol_0] + D-Alanine [extracellular_0] => ADP [cytosol_0] + Phosphate [cytosol_0] + H+ [cytosol_0] + D-Alanine [cytosol_0] | several | - | (RL_RS18225 or RL_RS19315) and (RL_RS19325 and RL_RS19330 and RL_RS19335 and RL_RS19340) or (RL_RS11425 and RL_RS11410 and RL_RS11415 and RL_RS11420) | -
L-asparagine transport via proton symport | H+ [extracellular_0] + L-Asparagine [extracellular_0] <=> H+ [cytosol_0] + L-Asparagine [cytosol_0] | several | - | RL_RS29425 | -
Cl (chloride) transport via diffusion | Cl- [extracellular_0] <=> Cl- [cytosol_0] | several | - | RL_RS14635 or unknown gene | -
ethanolamine transport via proton symport | H+ [extracellular_0] + Aminoethanol [extracellular_0] <=> H+ [cytosol_0] + Aminoethanol [cytosol_0] | several | 2.A.3.5.- | RL_RS22530 | -
formate transport via diffusion (extracellular to periplasm) | Formate [extracellular_0] <=> Formate [cytosol_0] | several | - | - | -
D-galactose transport via ABC transporter | H2O [cytosol_0] + ATP [cytosol_0] + Galactose [extracellular_0] => ADP [cytosol_0] + Phosphate [cytosol_0] + H+ [cytosol_0] + Galactose [cytosol_0] | several | - | (RL_RS30985 and RL_RS30990 and RL_RS30995 and RL_RS31000) or (RL_RS12260 and RL_RS12265 and RL_RS12270 and RL_RS12275) | -
glycolate transport via proton symport, reversible (periplasm) | H+ [extracellular_0] + Glycolate [extracellular_0] <=> H+ [cytosol_0] + Glycolate [cytosol_0] | several | - | RL_RS29425 | -
H2 transport via diffusion | H2 [extracellular_0] <=> H2 [cytosol_0] | several | - | - | -
K (potassium) transport via proton symport | H+ [extracellular_0] + K+ [extracellular_0] <=> H+ [cytosol_0] + K+ [cytosol_0] | several | 2.A.37.-.- | RL_RS04815 | -
D-Malate transport via proton symport (2 H) (periplasm) | 2 H+ [extracellular_0] + D-Malate [extracellular_0] <=> 2 H+ [cytosol_0] + D-Malate [cytosol_0] | several | - | RL_RS17640 and RL_RS17645 and RL_RS17650 | -
shikimate transport via proton symport | H+ [extracellular_0] + Shikimate [extracellular_0] <=> H+ [cytosol_0] + Shikimate [cytosol_0] | several | - | RL_RS24230 | -
succinate transport via proton symport (2 H) (periplasm) | Succinate [extracellular_0] + 2 H+ [extracellular_0] <=> Succinate [cytosol_0] + 2 H+ [cytosol_0] | several | - | RL_RS17640 and RL_RS17645 and RL_RS17650 | -
proline betaine transport via ABC transporter | H2O [cytosol_0] + ATP [cytosol_0] + Stachydrine [extracellular_0] => ADP [cytosol_0] + Phosphate [cytosol_0] + H+ [cytosol_0] + Stachydrine [cytosol_0] | several | - | (RL_RS18190 and RL_RS18195 and RL_RS18200) or (RL_RS27810 and RL_RS27815 and RL_RS27820) or (RL_RS35470 and RL_RS35475 and RL_RS35480) | -
L-asparagine transport via ABC transporter | H2O [cytosol_0] + ATP [cytosol_0] + L-Asparagine [extracellular_0] => ADP [cytosol_0] + Phosphate [cytosol_0] + H+ [cytosol_0] + L-Asparagine [cytosol_0] | several | 3.6.3.21 | (RL_RS18225 or RL_RS19315) and (RL_RS19325 and RL_RS19330 and RL_RS19335 and RL_RS19340) or (RL_RS11425 and RL_RS11410 and RL_RS11415 and RL_RS11420) | -
L-malate transport via proton symport | 2 H+ [extracellular_0] + L-Malate [extracellular_0] <=> 2 H+ [cytosol_0] + L-Malate [cytosol_0] | several | - | RL_RS17640 and RL_RS17645 and RL_RS17650 | -
K (potassium) transport via ABC transporter | H2O [cytosol_0] + ATP [cytosol_0] + K+ [extracellular_0] => ADP [cytosol_0] + Phosphate [cytosol_0] + H+ [cytosol_0] + K+ [cytosol_0] | several | 3.6.3.10, 3.6.3.12, 7.2.2.d | RL_RS31680 and RL_RS31670 and RL_RS31675 | -
Co (cobalt) transport via permease | Co2+ [cytosol_0] <=> Co2+ [extracellular_0] | several | - | RL_RS04810 | -
Cu (copper) transport via ABC system | H2O [cytosol_0] + ATP [cytosol_0] + Cu2+ [extracellular_0] => ADP [cytosol_0] + Phosphate [cytosol_0] + Cu2+ [cytosol_0] + H+ [cytosol_0] | several | - | RL_RS02780 or RL_RS09740 or RL_RS31440 | -
N2 transport via diffusion | N2 [extracellular_0] <=> N2 [cytosol_0] | several | - | - | -
D-arabinose transport via ABC transporter | H2O [cytosol_0] + ATP [cytosol_0] + D-Arabinose [extracellular_0] => ADP [cytosol_0] + Phosphate [cytosol_0] + H+ [cytosol_0] + D-Arabinose [cytosol_0] | several | - | RL_RS18635 and RL_RS18625 and RL_RS18630 | -
D-trehalose transport via ABC transporter | H2O [cytosol_0] + ATP [cytosol_0] + TRHL [extracellular_0] => ADP [cytosol_0] + Phosphate [cytosol_0] + H+ [cytosol_0] + TRHL [cytosol_0] | several | 3.6.3.18 | RL_RS33110 and RL_RS33115 and RL_RS33120 and RL_RS33125 | -
glycine transport via ABC transporter | H2O [cytosol_0] + ATP [cytosol_0] + Glycine [extracellular_0] => ADP [cytosol_0] + Phosphate [cytosol_0] + Glycine [cytosol_0] + H+ [cytosol_0] | several | 3.6.3.21 | (RL_RS18225 or RL_RS19315) and (RL_RS19325 and RL_RS19330 and RL_RS19335 and RL_RS19340) or (RL_RS11425 and RL_RS11410 and RL_RS11415 and RL_RS11420) | -
L-serine transport via ABC transporter | H2O [cytosol_0] + ATP [cytosol_0] + L-Serine [extracellular_0] => ADP [cytosol_0] + Phosphate [cytosol_0] + L-Serine [cytosol_0] + H+ [cytosol_0] | several | 3.6.3.21 | (RL_RS18225 or RL_RS19315) and (RL_RS19325 and RL_RS19330 and RL_RS19335 and RL_RS19340) | -
Malonate transport via proton symport | 2 H+ [extracellular_0] + Malonate [extracellular_0] <=> 2 H+ [cytosol_0] + Malonate [cytosol_0] | several | - | RL_RS05160 | -
tartrate transport via proton symport | 2 H+ [extracellular_0] + Tartrate [extracellular_0] <=> 2 H+ [cytosol_0] + Tartrate [cytosol_0] | several | - | RL_RS05180 | -
protocatechuate transport via proton symport | H+ [extracellular_0] + Protocatechuate [extracellular_0] <=> H+ [cytosol_0] + Protocatechuate [cytosol_0] | several | - | RL_RS35400 and RL_RS35405 and RL_RS35410 | -
GABA transport via ABC transporter | H2O [cytosol_0] + ATP [cytosol_0] + GABA [extracellular_0] => ADP [cytosol_0] + Phosphate [cytosol_0] + H+ [cytosol_0] + GABA [cytosol_0] | several | - | (RL_RS18225 or RL_RS19315) and (RL_RS19325 and RL_RS19330 and RL_RS19335 and RL_RS19340) | -